De Novo Triacylglycerol Biosynthesis TG(18:1(9Z)/18:4(6Z,9Z,12Z,15Z)/20:3(8Z,11Z,14Z)) (SMP0090485, PW091505)

Organism: Rattus norvegicus
Category: Metabolic

Summary:
A triglyceride (TG, triacylglycerol, TAG, or triacylglyceride) is an ester derived from glycerol and three fatty acids. Triglycerides are the main constituents of body fat in humans and other animals, as well as vegetable fat. They are also present in the blood to enable the bidirectional transference of adipose fat and blood glucose from the liver, and are a major component of human skin oils (Wikipedia). De novo biosynthesis of triglycerides is also known as the phosphatidic acid pathway, and it is mainly associated with the liver and adipose tissue. All membrane-localized enzymes are coloured dark green in the image. First, dihydroxyacetone phosphate (or glycerone phosphate) from glycolysis is used by the cytosolic enzyme glycerol-3-phosphate dehydrogenase [NAD(+)] to synthesize sn-glycerol 3-phosphate. Second, the mitochondrial outer membrane enzyme glycerol-3-phosphate acyltransferase esterifies an acyl-group to the sn-1 position of sn-glycerol 3-phosphate to form 1-acyl-sn-glycerol 3-phosphate (lysophosphatidic acid or LPA). The next three steps are localized to the endoplasmic reticulum membrane. The enzyme 1-acyl-sn-glycerol-3-phosphate acyltransferase converts LPA into phosphatidic acid (1,2-diacyl-sn-glycerol 3-phosphate) by esterifying an acyl-group to the sn-2 position of the glycerol backbone. Next, magnesium-dependent phosphatidate phosphatase catalyzes the conversion of phosphatidic acid into diacylglycerol. Last, the enzyme diacylglycerol O-acyltransferase synthesizes triacylglycerol from diacylglycerol and a fatty acyl-CoA.

Proteins:
Glycerol-3-phosphate dehydrogenase [NAD(+)] (Gpd1l, D3ZAP9); Glycerol-3-phosphate acyltransferase 2, mitochondrial (Gpat2, D3ZI76); 1-acylglycerol-3-phosphate O-acyltransferase 1; Lipin 2; Diacylglycerol O-acyltransferase 1 (Dgat1, Q9ERM3)

Metabolites:
Coenzyme A; DG(18:1(9Z)/18:4(6Z,9Z,12Z,15Z)/0:0); Dihomo-gamma-Linolenoyl-CoA; Dihydroxyacetone phosphate; Glycerol 3-phosphate; Hydrogen Ion; LPA(18:1(9Z)/0:0); NAD; NADH; Oleoyl-CoA; PA(18:1(9Z)/18:4(6Z,9Z,12Z,15Z)); Phosphate; Stearidonoyl-CoA; TG(18:1(9Z)/18:4(6Z,9Z,12Z,15Z)/20:3(8Z,11Z,14Z)); Water

Steps:
1. NADH + Dihydroxyacetone phosphate + Hydrogen Ion => NAD + Glycerol 3-phosphate; catalysed by Glycerol-3-phosphate dehydrogenase [NAD(+)], cytoplasmic (Gpd1l)
2. Oleoyl-CoA + Glycerol 3-phosphate => Coenzyme A + LPA(18:1(9Z)/0:0); catalysed by Glycerol-3-phosphate acyltransferase 2, mitochondrial (Gpat2)
3. Transport: LPA(18:1(9Z)/0:0) [Mitochondrial Outer Membrane] => LPA(18:1(9Z)/0:0) [Endoplasmic Reticulum Membrane]
4. LPA(18:1(9Z)/0:0) + Stearidonoyl-CoA => Coenzyme A + PA(18:1(9Z)/18:4(6Z,9Z,12Z,15Z)); catalysed by 1-acylglycerol-3-phosphate O-acyltransferase 1
5. Water + PA(18:1(9Z)/18:4(6Z,9Z,12Z,15Z)) => DG(18:1(9Z)/18:4(6Z,9Z,12Z,15Z)/0:0) + Phosphate; catalysed by Lipin 2
6. DG(18:1(9Z)/18:4(6Z,9Z,12Z,15Z)/0:0) + Dihomo-gamma-Linolenoyl-CoA => Coenzyme A + TG(18:1(9Z)/18:4(6Z,9Z,12Z,15Z)/20:3(8Z,11Z,14Z)); catalysed by Diacylglycerol O-acyltransferase (Dgat1)

Linked pathways:
Glycolysis via Dihydroxyacetone phosphate